# Teichoic acid biosynthesis - Allobosea sp. RAC05
KEGG pathway bos00552
Organism: Allobosea sp. RAC05 (Prokaryotes > Bacteria > Alphaproteobacteria > Allobosea)
Genes are placed on KEGG's reference pathway by orthology. The organism may not use every step.
Class: Metabolism > Glycan biosynthesis and metabolism

Reactions:
* di-trans,poly-cis-Undecaprenyl diphosphate => di-trans,poly-cis-Undecaprenyl phosphate. di-trans,poly-cis-Undecaprenyl diphosphate + H2O <=> di-trans,poly-cis-Undecaprenyl phosphate + Orthophosphate (R05627, EC 3.6.1.27). Catalysed by undecaprenyl-diphosphatase: uppP (BSY19_614); undecaprenyl-diphosphatase: BSY19_1412.
* N-Acetyl-alpha-D-glucosaminyl-diphospho-ditrans,octacis-undecaprenol + UDP-N-acetyl-D-mannosamine => N-Acetyl-beta-D-mannosaminyl-(1->4)-N-acetyl-alpha-D-glucosaminyl-diphospho-ditrans,octacis-undecaprenol. UDP-N-acetyl-D-mannosamine + N-Acetyl-alpha-D-glucosaminyl-diphospho-ditrans,octacis-undecaprenol <=> N-Acetyl-beta-D-mannosaminyl-(1->4)-N-acetyl-alpha-D-glucosaminyl-diphospho-ditrans,octacis-undecaprenol + UDP (R06129, EC 2.4.1.187). Catalysed by N-acetylglucosaminyldiphosphoundecaprenol N-acetyl-beta-D-mannosaminyltransferase: BSY19_2273.
